Glycerophospholipid metabolism in Saccharomyces cerevisiae S288C
Subsystem of The Consensus Genome-Scale Metabolic Model of Yeast (hongzhonglu/digital_cell_course), a genome-scale metabolic model of Saccharomyces cerevisiae S288C. It holds 140 reactions and 17 genes.

- choline phosphate + CTP + H+ => CDP-choline + diphosphate in the cytoplasm. choline phosphate cytididyltransferase (EC 2.7.7.15), encoded by PCT1. KEGG R01890; MetaNetX MNXR96686.
- FAD + glycerol 3-phosphate + H+ => dihydroxyacetone phosphate + FADH2 in the mitochondrion. glycerol-3-phosphate dehydrogenase (fad) (EC 1.1.5.3), encoded by GUT2. KEGG R00848; MetaNetX MNXR99875. model.S(606,384) curated (PR #222)
- dihydroxyacetone phosphate + H+ + NADH => glycerol 3-phosphate + NAD in the cytoplasm. glycerol-3-phosphate dehydrogenase (NAD) (EC 1.1.1.8), encoded by GPD1 or GPD2. PMID 8196651. KEGG R00842; MetaNetX MNXR99876.
- H2O + sn-glycero-3-phosphocholine => choline + glycerol 3-phosphate + H+ in the cytoplasm. glycerophosphodiester phosphodiesterase (glycerophosphocholine) (EC 3.1.4.46), encoded by GDE1. PMID 16141200. KEGG R01030; MetaNetX MNXR100410.
- CTP + H+ + O-phosphoethanolamine => CDP-ethanolamine + diphosphate in the cytoplasm. phosphoethanolamine cytidyltransferase (EC 2.7.7.14), encoded by ECT1. KEGG R02038; MetaNetX MNXR102498.
- phosphatidate (1-16:0, 2-16:1) + CTP + H+ <=> diphosphate + CDP-diacylglycerol (1-16:0, 2-16:1) in the mitochondrial membrane. CDP-diacylglycerol synthase (1-16:0, 2-16:1), mitochondrial membrane (EC 2.7.7.41), encoded by CDS1. PMID 22345606.
- CDP-diacylglycerol (1-16:0, 2-16:1) + phosphatidylglycerol (1-16:0, 2-16:1) => 2 H+ + CMP + cardiolipin (1-16:0, 2-16:1, 3-16:0, 4-16:1) in the mitochondrial membrane. CL synthase (1-16:0, 2-16:1, 3-16:0, 4-16:1), mitochondrial membrane (EC 2.7.8.41), encoded by CRD1. PMID 22345606. model.S(1588,1240) curated (PR #222)
- CDP-diacylglycerol (1-16:0, 2-16:1) + phosphatidylglycerol (1-16:1, 2-16:1) => 2 H+ + CMP + cardiolipin (1-16:0, 2-16:1, 3-16:1, 4-16:1) in the mitochondrial membrane. CL synthase (1-16:0, 2-16:1, 3-16:1, 4-16:1), mitochondrial membrane (EC 2.7.8.41), encoded by CRD1. PMID 22345606. model.S(1588,1241) curated (PR #222)
- CDP-diacylglycerol (1-16:0, 2-16:1) + phosphatidylglycerol (1-18:0, 2-16:1) => 2 H+ + CMP + cardiolipin (1-16:0, 2-16:1, 3-18:0, 4-16:1) in the mitochondrial membrane. CL synthase (1-16:0, 2-16:1, 3-18:0, 4-16:1), mitochondrial membrane (EC 2.7.8.41), encoded by CRD1. PMID 22345606. model.S(1588,1242) curated (PR #222)
- CDP-diacylglycerol (1-16:0, 2-16:1) + phosphatidylglycerol (1-18:1, 2-16:1) => 2 H+ + CMP + cardiolipin (1-16:0, 2-16:1, 3-18:1, 4-16:1) in the mitochondrial membrane. CL synthase (1-16:0, 2-16:1, 3-18:1, 4-16:1), mitochondrial membrane (EC 2.7.8.41), encoded by CRD1. PMID 22345606. model.S(1588,1243) curated (PR #222)
- CDP-diacylglycerol (1-16:0, 2-16:1) + phosphatidylglycerol (1-16:0, 2-18:1) => 2 H+ + CMP + cardiolipin (1-16:0, 2-16:1, 3-16:0, 4-18:1) in the mitochondrial membrane. CL synthase (1-16:0, 2-16:1, 3-16:0, 4-18:1), mitochondrial membrane (EC 2.7.8.41), encoded by CRD1. PMID 22345606. model.S(1588,1244) curated (PR #222)
- CDP-diacylglycerol (1-16:0, 2-16:1) + phosphatidylglycerol (1-16:1, 2-18:1) => 2 H+ + CMP + cardiolipin (1-16:0, 2-16:1, 3-16:1, 4-18:1) in the mitochondrial membrane. CL synthase (1-16:0, 2-16:1, 3-16:1, 4-18:1), mitochondrial membrane (EC 2.7.8.41), encoded by CRD1. PMID 22345606. model.S(1588,1245) curated (PR #222)
- CTP + H+ + phosphatidate (1-16:1, 2-16:1) <=> diphosphate + CDP-diacylglycerol (1-16:1, 2-16:1) in the mitochondrial membrane. CDP-diacylglycerol synthase (1-16:1, 2-16:1), mitochondrial membrane (EC 2.7.7.41), encoded by CDS1. PMID 22345606.
- CDP-diacylglycerol (1-16:1, 2-16:1) + phosphatidylglycerol (1-16:0, 2-16:1) => 2 H+ + CMP + cardiolipin (1-16:1, 2-16:1, 3-16:0, 4-16:1) in the mitochondrial membrane. CL synthase (1-16:1, 2-16:1, 3-16:0, 4-16:1), mitochondrial membrane (EC 2.7.8.41), encoded by CRD1. PMID 22345606. model.S(1588,1246) curated (PR #222)
- CDP-diacylglycerol (1-16:1, 2-16:1) + phosphatidylglycerol (1-16:1, 2-16:1) => 2 H+ + CMP + cardiolipin (1-16:1, 2-16:1, 3-16:1, 4-16:1) in the mitochondrial membrane. CL synthase (1-16:1, 2-16:1, 3-16:1, 4-16:1), mitochondrial membrane (EC 2.7.8.41), encoded by CRD1. PMID 22345606. model.S(1588,1247) curated (PR #222)
- CDP-diacylglycerol (1-16:1, 2-16:1) + phosphatidylglycerol (1-18:0, 2-16:1) => 2 H+ + CMP + cardiolipin (1-16:1, 2-16:1, 3-18:0, 4-16:1) in the mitochondrial membrane. CL synthase (1-16:1, 2-16:1, 3-18:0, 4-16:1), mitochondrial membrane (EC 2.7.8.41), encoded by CRD1. PMID 22345606. model.S(1588,1248) curated (PR #222)
- CDP-diacylglycerol (1-16:1, 2-16:1) + phosphatidylglycerol (1-18:1, 2-16:1) => 2 H+ + CMP + cardiolipin (1-16:1, 2-16:1, 3-18:1, 4-16:1) in the mitochondrial membrane. CL synthase (1-16:1, 2-16:1, 3-18:1, 4-16:1), mitochondrial membrane (EC 2.7.8.41), encoded by CRD1. PMID 22345606. model.S(1588,1249) curated (PR #222)
- CDP-diacylglycerol (1-16:1, 2-16:1) + phosphatidylglycerol (1-16:0, 2-18:1) => 2 H+ + CMP + cardiolipin (1-16:1, 2-16:1, 3-16:0, 4-18:1) in the mitochondrial membrane. CL synthase (1-16:1, 2-16:1, 3-16:0, 4-18:1), mitochondrial membrane (EC 2.7.8.41), encoded by CRD1. PMID 22345606. model.S(1588,1250) curated (PR #222)
- CDP-diacylglycerol (1-16:1, 2-16:1) + phosphatidylglycerol (1-16:1, 2-18:1) => 2 H+ + CMP + cardiolipin (1-16:1, 2-16:1, 3-16:1, 4-18:1) in the mitochondrial membrane. CL synthase (1-16:1, 2-16:1, 3-16:1, 4-18:1), mitochondrial membrane (EC 2.7.8.41), encoded by CRD1. PMID 22345606. model.S(1588,1251) curated (PR #222)
- CTP + H+ + phosphatidate (1-18:0, 2-16:1) <=> diphosphate + CDP-diacylglycerol (1-18:0, 2-16:1) in the mitochondrial membrane. CDP-diacylglycerol synthase (1-18:0, 2-16:1), mitochondrial membrane (EC 2.7.7.41), encoded by CDS1. PMID 22345606.
- CDP-diacylglycerol (1-18:0, 2-16:1) + phosphatidylglycerol (1-16:0, 2-16:1) => 2 H+ + CMP + cardiolipin (1-18:0, 2-16:1, 3-16:0, 4-16:1) in the mitochondrial membrane. CL synthase (1-18:0, 2-16:1, 3-16:0, 4-16:1), mitochondrial membrane (EC 2.7.8.41), encoded by CRD1. PMID 22345606. model.S(1588,1252) curated (PR #222)
- CDP-diacylglycerol (1-18:0, 2-16:1) + phosphatidylglycerol (1-16:1, 2-16:1) => 2 H+ + CMP + cardiolipin (1-18:0, 2-16:1, 3-16:1, 4-16:1) in the mitochondrial membrane. CL synthase (1-18:0, 2-16:1, 3-16:1, 4-16:1), mitochondrial membrane (EC 2.7.8.41), encoded by CRD1. PMID 22345606. model.S(1588,1253) curated (PR #222)
- CDP-diacylglycerol (1-18:0, 2-16:1) + phosphatidylglycerol (1-18:0, 2-16:1) => 2 H+ + CMP + cardiolipin (1-18:0, 2-16:1, 3-18:0, 4-16:1) in the mitochondrial membrane. CL synthase (1-18:0, 2-16:1, 3-18:0, 4-16:1), mitochondrial membrane (EC 2.7.8.41), encoded by CRD1. PMID 22345606. model.S(1588,1254) curated (PR #222)
- CDP-diacylglycerol (1-18:0, 2-16:1) + phosphatidylglycerol (1-18:1, 2-16:1) => 2 H+ + CMP + cardiolipin (1-18:0, 2-16:1, 3-18:1, 4-16:1) in the mitochondrial membrane. CL synthase (1-18:0, 2-16:1, 3-18:1, 4-16:1), mitochondrial membrane (EC 2.7.8.41), encoded by CRD1. PMID 22345606. model.S(1588,1255) curated (PR #222)
- CDP-diacylglycerol (1-18:0, 2-16:1) + phosphatidylglycerol (1-16:0, 2-18:1) => 2 H+ + CMP + cardiolipin (1-18:0, 2-16:1, 3-16:0, 4-18:1) in the mitochondrial membrane. CL synthase (1-18:0, 2-16:1, 3-16:0, 4-18:1), mitochondrial membrane (EC 2.7.8.41), encoded by CRD1. PMID 22345606. model.S(1588,1256) curated (PR #222)
- CDP-diacylglycerol (1-18:0, 2-16:1) + phosphatidylglycerol (1-16:1, 2-18:1) => 2 H+ + CMP + cardiolipin (1-18:0, 2-16:1, 3-16:1, 4-18:1) in the mitochondrial membrane. CL synthase (1-18:0, 2-16:1, 3-16:1, 4-18:1), mitochondrial membrane (EC 2.7.8.41), encoded by CRD1. PMID 22345606. model.S(1588,1257) curated (PR #222)
- CTP + H+ + phosphatidate (1-18:1, 2-16:1) <=> diphosphate + CDP-diacylglycerol (1-18:1, 2-16:1) in the mitochondrial membrane. CDP-diacylglycerol synthase (1-18:1, 2-16:1), mitochondrial membrane (EC 2.7.7.41), encoded by CDS1. PMID 22345606.
- CDP-diacylglycerol (1-18:1, 2-16:1) + phosphatidylglycerol (1-16:0, 2-16:1) => 2 H+ + CMP + cardiolipin (1-18:1, 2-16:1, 3-16:0, 4-16:1) in the mitochondrial membrane. CL synthase (1-18:1, 2-16:1, 3-16:0, 4-16:1), mitochondrial membrane (EC 2.7.8.41), encoded by CRD1. PMID 22345606. model.S(1588,1258) curated (PR #222)
- CDP-diacylglycerol (1-18:1, 2-16:1) + phosphatidylglycerol (1-16:1, 2-16:1) => 2 H+ + CMP + cardiolipin (1-18:1, 2-16:1, 3-16:1, 4-16:1) in the mitochondrial membrane. CL synthase (1-18:1, 2-16:1, 3-16:1, 4-16:1), mitochondrial membrane (EC 2.7.8.41), encoded by CRD1. PMID 22345606. model.S(1588,1259) curated (PR #222)
- CDP-diacylglycerol (1-18:1, 2-16:1) + phosphatidylglycerol (1-18:0, 2-16:1) => 2 H+ + CMP + cardiolipin (1-18:1, 2-16:1, 3-18:0, 4-16:1) in the mitochondrial membrane. CL synthase (1-18:1, 2-16:1, 3-18:0, 4-16:1), mitochondrial membrane (EC 2.7.8.41), encoded by CRD1. PMID 22345606. model.S(1588,1260) curated (PR #222)
- CDP-diacylglycerol (1-18:1, 2-16:1) + phosphatidylglycerol (1-18:1, 2-16:1) => 2 H+ + CMP + cardiolipin (1-18:1, 2-16:1, 3-18:1, 4-16:1) in the mitochondrial membrane. CL synthase (1-18:1, 2-16:1, 3-18:1, 4-16:1), mitochondrial membrane (EC 2.7.8.41), encoded by CRD1. PMID 22345606. model.S(1588,1261) curated (PR #222)
- CDP-diacylglycerol (1-18:1, 2-16:1) + phosphatidylglycerol (1-16:0, 2-18:1) => 2 H+ + CMP + cardiolipin (1-18:1, 2-16:1, 3-16:0, 4-18:1) in the mitochondrial membrane. CL synthase (1-18:1, 2-16:1, 3-16:0, 4-18:1), mitochondrial membrane (EC 2.7.8.41), encoded by CRD1. PMID 22345606. model.S(1588,1262) curated (PR #222)
- CDP-diacylglycerol (1-18:1, 2-16:1) + phosphatidylglycerol (1-16:1, 2-18:1) => 2 H+ + CMP + cardiolipin (1-18:1, 2-16:1, 3-16:1, 4-18:1) in the mitochondrial membrane. CL synthase (1-18:1, 2-16:1, 3-16:1, 4-18:1), mitochondrial membrane (EC 2.7.8.41), encoded by CRD1. PMID 22345606. model.S(1588,1263) curated (PR #222)
- CTP + H+ + phosphatidate (1-16:0, 2-18:1) <=> diphosphate + CDP-diacylglycerol (1-16:0, 2-18:1) in the mitochondrial membrane. CDP-diacylglycerol synthase (1-16:0, 2-18:1), mitochondrial membrane (EC 2.7.7.41), encoded by CDS1. PMID 22345606.
- CDP-diacylglycerol (1-16:0, 2-18:1) + phosphatidylglycerol (1-16:0, 2-16:1) => 2 H+ + CMP + cardiolipin (1-16:0, 2-18:1, 3-16:0, 4-16:1) in the mitochondrial membrane. CL synthase (1-16:0, 2-18:1, 3-16:0, 4-16:1), mitochondrial membrane (EC 2.7.8.41), encoded by CRD1. PMID 22345606. model.S(1588,1264) curated (PR #222)
- CDP-diacylglycerol (1-16:0, 2-18:1) + phosphatidylglycerol (1-16:1, 2-16:1) => 2 H+ + CMP + cardiolipin (1-16:0, 2-18:1, 3-16:1, 4-16:1) in the mitochondrial membrane. CL synthase (1-16:0, 2-18:1, 3-16:1, 4-16:1), mitochondrial membrane (EC 2.7.8.41), encoded by CRD1. PMID 22345606. model.S(1588,1265) curated (PR #222)
- CDP-diacylglycerol (1-16:0, 2-18:1) + phosphatidylglycerol (1-18:0, 2-16:1) => 2 H+ + CMP + cardiolipin (1-16:0, 2-18:1, 3-18:0, 4-16:1) in the mitochondrial membrane. CL synthase (1-16:0, 2-18:1, 3-18:0, 4-16:1), mitochondrial membrane (EC 2.7.8.41), encoded by CRD1. PMID 22345606. model.S(1588,1266) curated (PR #222)
- CDP-diacylglycerol (1-16:0, 2-18:1) + phosphatidylglycerol (1-18:1, 2-16:1) => 2 H+ + CMP + cardiolipin (1-16:0, 2-18:1, 3-18:1, 4-16:1) in the mitochondrial membrane. CL synthase (1-16:0, 2-18:1, 3-18:1, 4-16:1), mitochondrial membrane (EC 2.7.8.41), encoded by CRD1. PMID 22345606. model.S(1588,1267) curated (PR #222)
- CDP-diacylglycerol (1-16:0, 2-18:1) + phosphatidylglycerol (1-16:0, 2-18:1) => 2 H+ + CMP + cardiolipin (1-16:0, 2-18:1, 3-16:0, 4-18:1) in the mitochondrial membrane. CL synthase (1-16:0, 2-18:1, 3-16:0, 4-18:1), mitochondrial membrane (EC 2.7.8.41), encoded by CRD1. PMID 22345606. model.S(1588,1268) curated (PR #222)
- CDP-diacylglycerol (1-16:0, 2-18:1) + phosphatidylglycerol (1-16:1, 2-18:1) => 2 H+ + CMP + cardiolipin (1-16:0, 2-18:1, 3-16:1, 4-18:1) in the mitochondrial membrane. CL synthase (1-16:0, 2-18:1, 3-16:1, 4-18:1), mitochondrial membrane (EC 2.7.8.41), encoded by CRD1. PMID 22345606. model.S(1588,1269) curated (PR #222)
- CTP + H+ + phosphatidate (1-16:1, 2-18:1) <=> diphosphate + CDP-diacylglycerol (1-16:1, 2-18:1) in the mitochondrial membrane. CDP-diacylglycerol synthase (1-16:1, 2-18:1), mitochondrial membrane (EC 2.7.7.41), encoded by CDS1. PMID 22345606.
- CDP-diacylglycerol (1-16:1, 2-18:1) + phosphatidylglycerol (1-16:0, 2-16:1) => 2 H+ + CMP + cardiolipin (1-16:1, 2-18:1, 3-16:0, 4-16:1) in the mitochondrial membrane. CL synthase (1-16:1, 2-18:1, 3-16:0, 4-16:1), mitochondrial membrane (EC 2.7.8.41), encoded by CRD1. PMID 22345606. model.S(1588,1270) curated (PR #222)
- CDP-diacylglycerol (1-16:1, 2-18:1) + phosphatidylglycerol (1-16:1, 2-16:1) => 2 H+ + CMP + cardiolipin (1-16:1, 2-18:1, 3-16:1, 4-16:1) in the mitochondrial membrane. CL synthase (1-16:1, 2-18:1, 3-16:1, 4-16:1), mitochondrial membrane (EC 2.7.8.41), encoded by CRD1. PMID 22345606. model.S(1588,1271) curated (PR #222)
- CDP-diacylglycerol (1-16:1, 2-18:1) + phosphatidylglycerol (1-18:0, 2-16:1) => 2 H+ + CMP + cardiolipin (1-16:1, 2-18:1, 3-18:0, 4-16:1) in the mitochondrial membrane. CL synthase (1-16:1, 2-18:1, 3-18:0, 4-16:1), mitochondrial membrane (EC 2.7.8.41), encoded by CRD1. PMID 22345606. model.S(1588,1272) curated (PR #222)
- CDP-diacylglycerol (1-16:1, 2-18:1) + phosphatidylglycerol (1-18:1, 2-16:1) => 2 H+ + CMP + cardiolipin (1-16:1, 2-18:1, 3-18:1, 4-16:1) in the mitochondrial membrane. CL synthase (1-16:1, 2-18:1, 3-18:1, 4-16:1), mitochondrial membrane (EC 2.7.8.41), encoded by CRD1. PMID 22345606. model.S(1588,1273) curated (PR #222)
- CDP-diacylglycerol (1-16:1, 2-18:1) + phosphatidylglycerol (1-16:0, 2-18:1) => 2 H+ + CMP + cardiolipin (1-16:1, 2-18:1, 3-16:0, 4-18:1) in the mitochondrial membrane. CL synthase (1-16:1, 2-18:1, 3-16:0, 4-18:1), mitochondrial membrane (EC 2.7.8.41), encoded by CRD1. PMID 22345606. model.S(1588,1274) curated (PR #222)
- CDP-diacylglycerol (1-16:1, 2-18:1) + phosphatidylglycerol (1-16:1, 2-18:1) => 2 H+ + CMP + cardiolipin (1-16:1, 2-18:1, 3-16:1, 4-18:1) in the mitochondrial membrane. CL synthase (1-16:1, 2-18:1, 3-16:1, 4-18:1), mitochondrial membrane (EC 2.7.8.41), encoded by CRD1. PMID 22345606. model.S(1588,1275) curated (PR #222)
- phosphatidyl-L-serine (1-16:0, 2-16:1) => CO2 + phosphatidylethanolamine (1-16:0, 2-16:1) in the vacuolar membrane. PS decarboxylase (1-16:0, 2-16:1), vacuolar membrane (EC 4.1.1.65), encoded by PSD2. PMID 22345606. model.S(1658,1172) curated (PR #222)
- phosphatidyl-L-serine (1-16:1, 2-16:1) => CO2 + phosphatidylethanolamine (1-16:1, 2-16:1) in the vacuolar membrane. PS decarboxylase (1-16:1, 2-16:1), vacuolar membrane (EC 4.1.1.65), encoded by PSD2. PMID 22345606. model.S(1658,1173) curated (PR #222)
- phosphatidyl-L-serine (1-18:0, 2-16:1) => CO2 + phosphatidylethanolamine (1-18:0, 2-16:1) in the vacuolar membrane. PS decarboxylase (1-18:0, 2-16:1), vacuolar membrane (EC 4.1.1.65), encoded by PSD2. PMID 22345606. model.S(1658,1174) curated (PR #222)
- phosphatidyl-L-serine (1-16:0, 2-18:1) => CO2 + phosphatidylethanolamine (1-16:0, 2-18:1) in the vacuolar membrane. PS decarboxylase (1-16:0, 2-18:1), vacuolar membrane (EC 4.1.1.65), encoded by PSD2. PMID 22345606. model.S(1658,1176) curated (PR #222)
- phosphatidyl-L-serine (1-18:0, 2-18:1) => CO2 + phosphatidylethanolamine (1-18:0, 2-18:1) in the vacuolar membrane. PS decarboxylase (1-18:0, 2-18:1), vacuolar membrane (EC 4.1.1.65), encoded by PSD2. PMID 22345606. model.S(1658,1178) curated (PR #222)
- phosphatidylethanolamine (1-16:0, 2-16:1) + S-adenosyl-L-methionine => H+ + S-adenosyl-L-homocysteine + phosphatidyl-N-methylethanolamine (1-16:0, 2-16:1) in the endoplasmic reticulum membrane. PE methyltransferase (1-16:0, 2-16:1), ER membrane (EC 2.1.1.17, 2.1.1.71), encoded by CHO2 or OPI3. PMID 22345606.
- S-adenosyl-L-methionine + phosphatidyl-N-methylethanolamine (1-16:0, 2-16:1) => H+ + S-adenosyl-L-homocysteine + phosphatidyl-N,N-dimethylethanolamine (1-16:0, 2-16:1) in the endoplasmic reticulum membrane. phosphatidyl-N-methylethanolamine methyltransferase (1-16:0, 2-16:1), ER membrane (EC 2.1.1.17, 2.1.1.71), encoded by OPI3. PMID 22345606.
- S-adenosyl-L-methionine + phosphatidyl-N,N-dimethylethanolamine (1-16:0, 2-16:1) => H+ + S-adenosyl-L-homocysteine + phosphatidylcholine (1-16:0, 2-16:1) in the endoplasmic reticulum membrane. phosphatidyl-N,N-dimethylethanolamine methyltransferase (1-16:0, 2-16:1), ER membrane (EC 2.1.1.17, 2.1.1.71), encoded by OPI3. PMID 22345606.
- S-adenosyl-L-methionine + phosphatidylethanolamine (1-16:1, 2-16:1) => H+ + S-adenosyl-L-homocysteine + phosphatidyl-N-methylethanolamine (1-16:1, 2-16:1) in the endoplasmic reticulum membrane. PE methyltransferase (1-16:1, 2-16:1), ER membrane (EC 2.1.1.17, 2.1.1.71), encoded by CHO2 or OPI3. PMID 22345606.
- S-adenosyl-L-methionine + phosphatidylethanolamine (1-18:0, 2-16:1) => H+ + S-adenosyl-L-homocysteine + phosphatidyl-N-methylethanolamine (1-18:0, 2-16:1) in the endoplasmic reticulum membrane. PE methyltransferase (1-18:0, 2-16:1), ER membrane (EC 2.1.1.17, 2.1.1.71), encoded by CHO2 or OPI3. PMID 22345606.
- S-adenosyl-L-methionine + phosphatidylethanolamine (1-18:1, 2-16:1) => H+ + S-adenosyl-L-homocysteine + phosphatidyl-N-methylethanolamine (1-18:1, 2-16:1) in the endoplasmic reticulum membrane. PE methyltransferase (1-18:1, 2-16:1), ER membrane (EC 2.1.1.17, 2.1.1.71), encoded by CHO2 or OPI3. PMID 22345606.
- S-adenosyl-L-methionine + phosphatidylethanolamine (1-16:0, 2-18:1) => H+ + S-adenosyl-L-homocysteine + phosphatidyl-N-methylethanolamine (1-16:0, 2-18:1) in the endoplasmic reticulum membrane. PE methyltransferase (1-16:0, 2-18:1), ER membrane (EC 2.1.1.17, 2.1.1.71), encoded by CHO2 or OPI3. PMID 22345606.
- S-adenosyl-L-methionine + phosphatidyl-N-methylethanolamine (1-16:0, 2-18:1) => H+ + S-adenosyl-L-homocysteine + phosphatidyl-N,N-dimethylethanolamine (1-16:0, 2-18:1) in the endoplasmic reticulum membrane. phosphatidyl-N-methylethanolamine methyltransferase (1-16:0, 2-18:1), ER membrane (EC 2.1.1.17, 2.1.1.71), encoded by OPI3. PMID 22345606.
- S-adenosyl-L-methionine + phosphatidyl-N,N-dimethylethanolamine (1-16:0, 2-18:1) => H+ + S-adenosyl-L-homocysteine + phosphatidylcholine (1-16:0, 2-18:1) in the endoplasmic reticulum membrane. phosphatidyl-N,N-dimethylethanolamine methyltransferase (1-16:0, 2-18:1), ER membrane (EC 2.1.1.17, 2.1.1.71), encoded by OPI3. PMID 22345606.
- S-adenosyl-L-methionine + phosphatidylethanolamine (1-16:1, 2-18:1) => H+ + S-adenosyl-L-homocysteine + phosphatidyl-N-methylethanolamine (1-16:1, 2-18:1) in the endoplasmic reticulum membrane. PE methyltransferase (1-16:1, 2-18:1), ER membrane (EC 2.1.1.17, 2.1.1.71), encoded by CHO2 or OPI3. PMID 22345606.
- S-adenosyl-L-methionine + phosphatidyl-N-methylethanolamine (1-16:1, 2-18:1) => H+ + S-adenosyl-L-homocysteine + phosphatidyl-N,N-dimethylethanolamine (1-16:1, 2-18:1) in the endoplasmic reticulum membrane. phosphatidyl-N-methylethanolamine methyltransferase (1-16:1, 2-18:1), ER membrane (EC 2.1.1.17, 2.1.1.71), encoded by OPI3. PMID 22345606.
- S-adenosyl-L-methionine + phosphatidyl-N,N-dimethylethanolamine (1-16:1, 2-18:1) => H+ + S-adenosyl-L-homocysteine + phosphatidylcholine (1-16:1, 2-18:1) in the endoplasmic reticulum membrane. phosphatidyl-N,N-dimethylethanolamine methyltransferase (1-16:1, 2-18:1), ER membrane (EC 2.1.1.17, 2.1.1.71), encoded by OPI3. PMID 22345606.
- S-adenosyl-L-methionine + phosphatidylethanolamine (1-18:0, 2-18:1) => H+ + S-adenosyl-L-homocysteine + phosphatidyl-N-methylethanolamine (1-18:0, 2-18:1) in the endoplasmic reticulum membrane. PE methyltransferase (1-18:0, 2-18:1), ER membrane (EC 2.1.1.17, 2.1.1.71), encoded by CHO2 or OPI3. PMID 22345606.
- S-adenosyl-L-methionine + phosphatidyl-N-methylethanolamine (1-18:0, 2-18:1) => H+ + S-adenosyl-L-homocysteine + phosphatidyl-N,N-dimethylethanolamine (1-18:0, 2-18:1) in the endoplasmic reticulum membrane. phosphatidyl-N-methylethanolamine methyltransferase (1-18:0, 2-18:1), ER membrane (EC 2.1.1.17, 2.1.1.71), encoded by OPI3. PMID 22345606.
- S-adenosyl-L-methionine + phosphatidyl-N,N-dimethylethanolamine (1-18:0, 2-18:1) => H+ + S-adenosyl-L-homocysteine + phosphatidylcholine (1-18:0, 2-18:1) in the endoplasmic reticulum membrane. phosphatidyl-N,N-dimethylethanolamine methyltransferase (1-18:0, 2-18:1), ER membrane (EC 2.1.1.17, 2.1.1.71), encoded by OPI3. PMID 22345606.
- S-adenosyl-L-methionine + phosphatidylethanolamine (1-18:1, 2-18:1) => H+ + S-adenosyl-L-homocysteine + phosphatidyl-N-methylethanolamine (1-18:1, 2-18:1) in the endoplasmic reticulum membrane. PE methyltransferase (1-18:1, 2-18:1), ER membrane (EC 2.1.1.17, 2.1.1.71), encoded by CHO2 or OPI3. PMID 22345606.
- H+ + diglyceride (1-16:0, 2-16:1) + CTP => phosphatidate (1-16:0, 2-16:1) + CDP in the endoplasmic reticulum membrane. DAG kinase (1-16:0, 2-16:1), ER membrane (EC 2.7.1.174), encoded by DGK1. PMID 22345606. model.S(1281,1204) curated (PR #222)
- H+ + phosphatidate (1-16:0, 2-16:1) + CTP <=> diphosphate + CDP-diacylglycerol (1-16:0, 2-16:1) in the endoplasmic reticulum membrane. CDP-diacylglycerol synthase (1-16:0, 2-16:1), ER membrane (EC 2.7.7.41), encoded by CDS1. PMID 22345606.
- CDP-diacylglycerol (1-16:0, 2-16:1) + L-serine => 2 H+ + CMP + phosphatidyl-L-serine (1-16:0, 2-16:1) in the endoplasmic reticulum membrane. PS synthase (1-16:0, 2-16:1), ER membrane (EC 2.7.8.8), encoded by CHO1. PMID 22345606. model.S(1281,1138) curated (PR #222)
- H+ + diglyceride (1-16:1, 2-16:1) + CTP => phosphatidate (1-16:1, 2-16:1) + CDP in the endoplasmic reticulum membrane. DAG kinase (1-16:1, 2-16:1), ER membrane (EC 2.7.1.174), encoded by DGK1. PMID 22345606. model.S(1281,1205) curated (PR #222)
- H+ + phosphatidate (1-16:1, 2-16:1) + CTP <=> diphosphate + CDP-diacylglycerol (1-16:1, 2-16:1) in the endoplasmic reticulum membrane. CDP-diacylglycerol synthase (1-16:1, 2-16:1), ER membrane (EC 2.7.7.41), encoded by CDS1. PMID 22345606.
- CDP-diacylglycerol (1-16:1, 2-16:1) + L-serine => 2 H+ + CMP + phosphatidyl-L-serine (1-16:1, 2-16:1) in the endoplasmic reticulum membrane. PS synthase (1-16:1, 2-16:1), ER membrane (EC 2.7.8.8), encoded by CHO1. PMID 22345606. model.S(1281,1139) curated (PR #222)
- H+ + diglyceride (1-18:0, 2-16:1) + CTP => phosphatidate (1-18:0, 2-16:1) + CDP in the endoplasmic reticulum membrane. DAG kinase (1-18:0, 2-16:1), ER membrane (EC 2.7.1.174), encoded by DGK1. PMID 22345606. model.S(1281,1206) curated (PR #222)
- H+ + phosphatidate (1-18:0, 2-16:1) + CTP <=> diphosphate + CDP-diacylglycerol (1-18:0, 2-16:1) in the endoplasmic reticulum membrane. CDP-diacylglycerol synthase (1-18:0, 2-16:1), ER membrane (EC 2.7.7.41), encoded by CDS1. PMID 22345606.
- H+ + diglyceride (1-18:1, 2-16:1) + CTP => phosphatidate (1-18:1, 2-16:1) + CDP in the endoplasmic reticulum membrane. DAG kinase (1-18:1, 2-16:1), ER membrane (EC 2.7.1.174), encoded by DGK1. PMID 22345606. model.S(1281,1207) curated (PR #222)
- H+ + phosphatidate (1-18:1, 2-16:1) + CTP <=> diphosphate + CDP-diacylglycerol (1-18:1, 2-16:1) in the endoplasmic reticulum membrane. CDP-diacylglycerol synthase (1-18:1, 2-16:1), ER membrane (EC 2.7.7.41), encoded by CDS1. PMID 22345606.
- H+ + diglyceride (1-16:0, 2-18:1) + CTP => phosphatidate (1-16:0, 2-18:1) + CDP in the endoplasmic reticulum membrane. DAG kinase (1-16:0, 2-18:1), ER membrane (EC 2.7.1.174), encoded by DGK1. PMID 22345606. model.S(1281,1208) curated (PR #222)
- H+ + phosphatidate (1-16:0, 2-18:1) + CTP <=> diphosphate + CDP-diacylglycerol (1-16:0, 2-18:1) in the endoplasmic reticulum membrane. CDP-diacylglycerol synthase (1-16:0, 2-18:1), ER membrane (EC 2.7.7.41), encoded by CDS1. PMID 22345606.
- CDP-diacylglycerol (1-16:0, 2-18:1) + L-serine => 2 H+ + CMP + phosphatidyl-L-serine (1-16:0, 2-18:1) in the endoplasmic reticulum membrane. PS synthase (1-16:0, 2-18:1), ER membrane (EC 2.7.8.8), encoded by CHO1. PMID 22345606. model.S(1281,1142) curated (PR #222)
- H+ + diglyceride (1-16:1, 2-18:1) + CTP => phosphatidate (1-16:1, 2-18:1) + CDP in the endoplasmic reticulum membrane. DAG kinase (1-16:1, 2-18:1), ER membrane (EC 2.7.1.174), encoded by DGK1. PMID 22345606. model.S(1281,1209) curated (PR #222)
- H+ + phosphatidate (1-16:1, 2-18:1) + CTP <=> diphosphate + CDP-diacylglycerol (1-16:1, 2-18:1) in the endoplasmic reticulum membrane. CDP-diacylglycerol synthase (1-16:1, 2-18:1), ER membrane (EC 2.7.7.41), encoded by CDS1. PMID 22345606.
- CDP-diacylglycerol (1-16:1, 2-18:1) + L-serine => 2 H+ + CMP + phosphatidyl-L-serine (1-16:1, 2-18:1) in the endoplasmic reticulum membrane. PS synthase (1-16:1, 2-18:1), ER membrane (EC 2.7.8.8), encoded by CHO1. PMID 22345606. model.S(1281,1143) curated (PR #222)
- H+ + diglyceride (1-18:0, 2-18:1) + CTP => phosphatidate (1-18:0, 2-18:1) + CDP in the endoplasmic reticulum membrane. DAG kinase (1-18:0, 2-18:1), ER membrane (EC 2.7.1.174), encoded by DGK1. PMID 22345606. model.S(1281,1210) curated (PR #222)
- H+ + phosphatidate (1-18:0, 2-18:1) + CTP <=> diphosphate + CDP-diacylglycerol (1-18:0, 2-18:1) in the endoplasmic reticulum membrane. CDP-diacylglycerol synthase (1-18:0, 2-18:1), ER membrane (EC 2.7.7.41), encoded by CDS1. PMID 22345606.
- CDP-diacylglycerol (1-18:0, 2-18:1) + L-serine => 2 H+ + CMP + phosphatidyl-L-serine (1-18:0, 2-18:1) in the endoplasmic reticulum membrane. PS synthase (1-18:0, 2-18:1), ER membrane (EC 2.7.8.8), encoded by CHO1. PMID 22345606. model.S(1281,1144) curated (PR #222)
- H+ + diglyceride (1-18:1, 2-18:1) + CTP => phosphatidate (1-18:1, 2-18:1) + CDP in the endoplasmic reticulum membrane. DAG kinase (1-18:1, 2-18:1), ER membrane (EC 2.7.1.174), encoded by DGK1. PMID 22345606. model.S(1281,1211) curated (PR #222)
- H+ + phosphatidate (1-18:1, 2-18:1) + CTP <=> diphosphate + CDP-diacylglycerol (1-18:1, 2-18:1) in the endoplasmic reticulum membrane. CDP-diacylglycerol synthase (1-18:1, 2-18:1), ER membrane (EC 2.7.7.41), encoded by CDS1. PMID 22345606.
- 3-(3-sn-phosphatidyl)-sn-glycerol 1-phosphate (1-16:0, 2-16:1) + H2O => 2 H+ + phosphatidylglycerol (1-16:0, 2-16:1) + phosphate in the mitochondrial membrane. PGP phosphatase (1-16:0, 2-16:1), mitochondrial membrane (EC 3.1.3.27), encoded by GEP4. PMID 22345606. model.S(1588,1234) curated (PR #222)
- 3-(3-sn-phosphatidyl)-sn-glycerol 1-phosphate (1-16:1, 2-16:1) + H2O => 2 H+ + phosphate + phosphatidylglycerol (1-16:1, 2-16:1) in the mitochondrial membrane. PGP phosphatase (1-16:1, 2-16:1), mitochondrial membrane (EC 3.1.3.27), encoded by GEP4. PMID 22345606. model.S(1588,1235) curated (PR #222)
- 3-(3-sn-phosphatidyl)-sn-glycerol 1-phosphate (1-18:0, 2-16:1) + H2O => 2 H+ + phosphate + phosphatidylglycerol (1-18:0, 2-16:1) in the mitochondrial membrane. PGP phosphatase (1-18:0, 2-16:1), mitochondrial membrane (EC 3.1.3.27), encoded by GEP4. PMID 22345606. model.S(1588,1236) curated (PR #222)
- 3-(3-sn-phosphatidyl)-sn-glycerol 1-phosphate (1-18:1, 2-16:1) + H2O => 2 H+ + phosphate + phosphatidylglycerol (1-18:1, 2-16:1) in the mitochondrial membrane. PGP phosphatase (1-18:1, 2-16:1), mitochondrial membrane (EC 3.1.3.27), encoded by GEP4. PMID 22345606. model.S(1588,1237) curated (PR #222)
- 3-(3-sn-phosphatidyl)-sn-glycerol 1-phosphate (1-16:0, 2-18:1) + H2O => 2 H+ + phosphate + phosphatidylglycerol (1-16:0, 2-18:1) in the mitochondrial membrane. PGP phosphatase (1-16:0, 2-18:1), mitochondrial membrane (EC 3.1.3.27), encoded by GEP4. PMID 22345606. model.S(1588,1238) curated (PR #222)
- 3-(3-sn-phosphatidyl)-sn-glycerol 1-phosphate (1-16:1, 2-18:1) + H2O => 2 H+ + phosphate + phosphatidylglycerol (1-16:1, 2-18:1) in the mitochondrial membrane. PGP phosphatase (1-16:1, 2-18:1), mitochondrial membrane (EC 3.1.3.27), encoded by GEP4. PMID 22345606. model.S(1588,1239) curated (PR #222)
- 1-acylglycerophosphocholine (16:0) + palmitoleoyl-CoA(4-) => phosphatidylcholine (1-16:0, 2-16:1) + CoA in the mitochondrial membrane. lysoPC acyltransferase (1-16:0, 2-16:1), mitochondrial membrane, no gene assigned.
- 1-acylglycerophosphocholine (16:0) + oleoyl-CoA => phosphatidylcholine (1-16:0, 2-18:1) + CoA in the mitochondrial membrane. lysoPC acyltransferase (1-16:0, 2-18:1), mitochondrial membrane, no gene assigned.
- 1-acylglycerophosphocholine (16:1) + palmitoleoyl-CoA(4-) => phosphatidylcholine (1-16:1, 2-16:1) + CoA in the mitochondrial membrane. lysoPC acyltransferase (1-16:1, 2-16:1), mitochondrial membrane, no gene assigned.
- 1-acylglycerophosphocholine (16:1) + oleoyl-CoA => phosphatidylcholine (1-16:1, 2-18:1) + CoA in the mitochondrial membrane. lysoPC acyltransferase (1-16:1, 2-18:1), mitochondrial membrane, no gene assigned.
- 1-acylglycerophosphocholine (18:0) + palmitoleoyl-CoA(4-) => phosphatidylcholine (1-18:0, 2-16:1) + CoA in the mitochondrial membrane. lysoPC acyltransferase (1-18:0, 2-16:1), mitochondrial membrane, no gene assigned.
- 1-acylglycerophosphocholine (18:0) + oleoyl-CoA => phosphatidylcholine (1-18:0, 2-18:1) + CoA in the mitochondrial membrane. lysoPC acyltransferase (1-18:0, 2-18:1), mitochondrial membrane, no gene assigned.
- 1-acylglycerophosphocholine (18:1) + palmitoleoyl-CoA(4-) => phosphatidylcholine (1-18:1, 2-16:1) + CoA in the mitochondrial membrane. lysoPC acyltransferase (1-18:1, 2-16:1), mitochondrial membrane, no gene assigned.
- 1-acylglycerophosphocholine (18:1) + oleoyl-CoA => phosphatidylcholine (1-18:1, 2-18:1) + CoA in the mitochondrial membrane. lysoPC acyltransferase (1-18:1, 2-18:1), mitochondrial membrane, no gene assigned.
- phosphatidylcholine (1-16:0, 2-16:1) + H2O => H+ + 1-acylglycerophosphocholine (16:0) + palmitoleate in the cell envelope. PC phospholipase B (1-16:0, 2-16:1), cell envelope (EC 3.1.1.5), encoded by PLB1. PMID 22345606.
- H2O + 1-acylglycerophosphocholine (16:0) => H+ + sn-glycero-3-phosphocholine + palmitate in the cell envelope. LPC phospholipase B (16:0), cell envelope (EC 3.1.1.5), encoded by PLB1. PMID 22345606.
- H2O + phosphatidylcholine (1-16:1, 2-16:1) => H+ + palmitoleate + 1-acylglycerophosphocholine (16:1) in the cell envelope. PC phospholipase B (1-16:1, 2-16:1), cell envelope (EC 3.1.1.5), encoded by PLB1. PMID 22345606.
- H2O + 1-acylglycerophosphocholine (16:1) => H+ + sn-glycero-3-phosphocholine + palmitoleate in the cell envelope. LPC phospholipase B (16:1), cell envelope (EC 3.1.1.5), encoded by PLB1. PMID 22345606.
- H2O + phosphatidylcholine (1-18:0, 2-16:1) => H+ + palmitoleate + 1-acylglycerophosphocholine (18:0) in the cell envelope. PC phospholipase B (1-18:0, 2-16:1), cell envelope (EC 3.1.1.5), encoded by PLB1. PMID 22345606.
- H2O + 1-acylglycerophosphocholine (18:0) => H+ + sn-glycero-3-phosphocholine + stearate in the cell envelope. LPC phospholipase B (18:0), cell envelope (EC 3.1.1.5), encoded by PLB1. PMID 22345606.
- H2O + phosphatidylcholine (1-18:1, 2-16:1) => H+ + palmitoleate + 1-acylglycerophosphocholine (18:1) in the cell envelope. PC phospholipase B (1-18:1, 2-16:1), cell envelope (EC 3.1.1.5), encoded by PLB1. PMID 22345606.
- H2O + 1-acylglycerophosphocholine (18:1) => H+ + sn-glycero-3-phosphocholine + oleate in the cell envelope. LPC phospholipase B (18:1), cell envelope (EC 3.1.1.5), encoded by PLB1. PMID 22345606.
- H2O + phosphatidylcholine (1-16:0, 2-18:1) => H+ + 1-acylglycerophosphocholine (16:0) + oleate in the cell envelope. PC phospholipase B (1-16:0, 2-18:1), cell envelope (EC 3.1.1.5), encoded by PLB1. PMID 22345606.
- H2O + phosphatidylcholine (1-16:1, 2-18:1) => H+ + 1-acylglycerophosphocholine (16:1) + oleate in the cell envelope. PC phospholipase B (1-16:1, 2-18:1), cell envelope (EC 3.1.1.5), encoded by PLB1. PMID 22345606.
- H2O + phosphatidylcholine (1-18:0, 2-18:1) => H+ + 1-acylglycerophosphocholine (18:0) + oleate in the cell envelope. PC phospholipase B (1-18:0, 2-18:1), cell envelope (EC 3.1.1.5), encoded by PLB1. PMID 22345606.
- H2O + phosphatidylcholine (1-18:1, 2-18:1) => H+ + 1-acylglycerophosphocholine (18:1) + oleate in the cell envelope. PC phospholipase B (1-18:1, 2-18:1), cell envelope (EC 3.1.1.5), encoded by PLB1. PMID 22345606.
- H2O + phosphatidylethanolamine (1-16:0, 2-16:1) => H+ + palmitoleate + 1-acylglycerophosphoethanolamine (16:0) in the cell envelope. PE phospholipase B (1-16:0, 2-16:1), cell envelope (EC 3.1.1.5), encoded by PLB2 or PLB1. PMID 22345606.
- H2O + 1-acylglycerophosphoethanolamine (16:0) => H+ + palmitate + sn-glycero-3-phosphoethanolamine in the cell envelope. LPE phospholipase B (16:0), cell envelope (EC 3.1.1.5), encoded by PLB2 or PLB1. PMID 22345606.
- H2O + phosphatidylethanolamine (1-16:1, 2-16:1) => H+ + palmitoleate + 1-acylglycerophosphoethanolamine (16:1) in the cell envelope. PE phospholipase B (1-16:1, 2-16:1), cell envelope (EC 3.1.1.5), encoded by PLB2 or PLB1. PMID 22345606.
- H2O + 1-acylglycerophosphoethanolamine (16:1) => H+ + palmitoleate + sn-glycero-3-phosphoethanolamine in the cell envelope. LPE phospholipase B (16:1), cell envelope (EC 3.1.1.5), encoded by PLB2 or PLB1. PMID 22345606.
- H2O + phosphatidylethanolamine (1-18:0, 2-16:1) => H+ + palmitoleate + 1-acylglycerophosphoethanolamine (18:0) in the cell envelope. PE phospholipase B (1-18:0, 2-16:1), cell envelope (EC 3.1.1.5), encoded by PLB2 or PLB1. PMID 22345606.
- H2O + 1-acylglycerophosphoethanolamine (18:0) => H+ + stearate + sn-glycero-3-phosphoethanolamine in the cell envelope. LPE phospholipase B (18:0), cell envelope (EC 3.1.1.5), encoded by PLB2 or PLB1. PMID 22345606.
- H2O + phosphatidylethanolamine (1-18:1, 2-16:1) => H+ + palmitoleate + 1-acylglycerophosphoethanolamine (18:1) in the cell envelope. PE phospholipase B (1-18:1, 2-16:1), cell envelope (EC 3.1.1.5), encoded by PLB2 or PLB1. PMID 22345606.
- H2O + 1-acylglycerophosphoethanolamine (18:1) => H+ + oleate + sn-glycero-3-phosphoethanolamine in the cell envelope. LPE phospholipase B (18:1), cell envelope (EC 3.1.1.5), encoded by PLB2 or PLB1. PMID 22345606.
- H2O + phosphatidylethanolamine (1-16:0, 2-18:1) => H+ + oleate + 1-acylglycerophosphoethanolamine (16:0) in the cell envelope. PE phospholipase B (1-16:0, 2-18:1), cell envelope (EC 3.1.1.5), encoded by PLB2 or PLB1. PMID 22345606.
- H2O + phosphatidylethanolamine (1-16:1, 2-18:1) => H+ + oleate + 1-acylglycerophosphoethanolamine (16:1) in the cell envelope. PE phospholipase B (1-16:1, 2-18:1), cell envelope (EC 3.1.1.5), encoded by PLB2 or PLB1. PMID 22345606.
- H2O + phosphatidylethanolamine (1-18:0, 2-18:1) => H+ + oleate + 1-acylglycerophosphoethanolamine (18:0) in the cell envelope. PE phospholipase B (1-18:0, 2-18:1), cell envelope (EC 3.1.1.5), encoded by PLB2 or PLB1. PMID 22345606.
- H2O + phosphatidylethanolamine (1-18:1, 2-18:1) => H+ + oleate + 1-acylglycerophosphoethanolamine (18:1) in the cell envelope. PE phospholipase B (1-18:1, 2-18:1), cell envelope (EC 3.1.1.5), encoded by PLB2 or PLB1. PMID 22345606.
- H2O + phosphatidyl-L-serine (1-16:0, 2-16:1) => H+ + palmitoleate + 1-acylglycerophosphoserine (16:0) in the cell envelope. PS phospholipase B (1-16:0, 2-16:1), cell envelope (EC 3.1.1.5), encoded by PLB2 or PLB3. PMID 22345606.
- H2O + 1-acylglycerophosphoserine (16:0) => H+ + palmitate + sn-glycero-3-phosphoserine in the cell envelope. LPS phospholipase B (16:0), cell envelope (EC 3.1.1.5), encoded by PLB2 or PLB3. PMID 22345606.
- H2O + phosphatidyl-L-serine (1-16:1, 2-16:1) => H+ + palmitoleate + 1-acylglycerophosphoserine (16:1) in the cell envelope. PS phospholipase B (1-16:1, 2-16:1), cell envelope (EC 3.1.1.5), encoded by PLB2 or PLB3. PMID 22345606.
- H2O + 1-acylglycerophosphoserine (16:1) => H+ + palmitoleate + sn-glycero-3-phosphoserine in the cell envelope. LPS phospholipase B (16:1), cell envelope (EC 3.1.1.5), encoded by PLB2 or PLB3. PMID 22345606.
- H2O + phosphatidyl-L-serine (1-18:0, 2-16:1) => H+ + palmitoleate + 1-acylglycerophosphoserine (18:0) in the cell envelope. PS phospholipase B (1-18:0, 2-16:1), cell envelope (EC 3.1.1.5), encoded by PLB2 or PLB3. PMID 22345606.
- H2O + 1-acylglycerophosphoserine (18:0) => H+ + stearate + sn-glycero-3-phosphoserine in the cell envelope. LPS phospholipase B (18:0), cell envelope (EC 3.1.1.5), encoded by PLB2 or PLB3. PMID 22345606.
- H2O + phosphatidyl-L-serine (1-18:1, 2-16:1) => H+ + palmitoleate + 1-acylglycerophosphoserine (18:1) in the cell envelope. PS phospholipase B (1-18:1, 2-16:1), cell envelope (EC 3.1.1.5), encoded by PLB2 or PLB3. PMID 22345606.
- H2O + 1-acylglycerophosphoserine (18:1) => H+ + oleate + sn-glycero-3-phosphoserine in the cell envelope. LPS phospholipase B (18:1), cell envelope (EC 3.1.1.5), encoded by PLB2 or PLB3. PMID 22345606.
- H2O + phosphatidyl-L-serine (1-16:0, 2-18:1) => H+ + oleate + 1-acylglycerophosphoserine (16:0) in the cell envelope. PS phospholipase B (1-16:0, 2-18:1), cell envelope (EC 3.1.1.5), encoded by PLB2 or PLB3. PMID 22345606.
- H2O + phosphatidyl-L-serine (1-16:1, 2-18:1) => H+ + oleate + 1-acylglycerophosphoserine (16:1) in the cell envelope. PS phospholipase B (1-16:1, 2-18:1), cell envelope (EC 3.1.1.5), encoded by PLB2 or PLB3. PMID 22345606.
- H2O + phosphatidyl-L-serine (1-18:0, 2-18:1) => H+ + oleate + 1-acylglycerophosphoserine (18:0) in the cell envelope. PS phospholipase B (1-18:0, 2-18:1), cell envelope (EC 3.1.1.5), encoded by PLB2 or PLB3. PMID 22345606.
- H2O + phosphatidyl-L-serine (1-18:1, 2-18:1) => H+ + oleate + 1-acylglycerophosphoserine (18:1) in the cell envelope. PS phospholipase B (1-18:1, 2-18:1), cell envelope (EC 3.1.1.5), encoded by PLB2 or PLB3. PMID 22345606.
- 1-phosphatidyl-1D-myo-inositol (1-16:1, 2-18:1) + H2O => H+ + oleate + 1-acylglycerophosphoinositol (16:1) in the cell envelope. PI phospholipase B (1-16:1, 2-18:1), cell envelope (EC 3.1.1.5), encoded by PLB3. PMID 22345606.